# Cardiolipin Biosynthesis CL(i-15:0/i-15:0/18:2(9Z,11Z)/i-24:0) (PW539372)

Organism: Mus musculus
Category: Metabolic
Propagated by homology from PW450986

## Description
Cardiolipin (CL) is an important component of the inner mitochondrial membrane where it constitutes about 20% of the total lipid composition. It is essential for the optimal function of numerous enzymes that are involved in mitochondrial energy metabolism (Wikipedia). Cardiolipin biosynthesis occurs mainly in the mitochondria, but there also exists an alternative synthesis route for CDP-diacylglycerol that takes place in the endoplasmic reticulum. This second route may supplement this pathway. All membrane-localized enzymes are coloured dark green in the image. First, dihydroxyacetone phosphate (or glycerone phosphate) from glycolysis is used by the cytosolic enzyme glycerol-3-phosphate dehydrogenase [NAD(+)] to synthesize sn-glycerol 3-phosphate. Second, the mitochondrial outer membrane enzyme glycerol-3-phosphate acyltransferase esterifies an acyl-group to the sn-1 position of sn-glycerol 3-phosphate to form 1-acyl-sn-glycerol 3-phosphate (lysophosphatidic acid or LPA). Third, the enzyme 1-acyl-sn-glycerol-3-phosphate acyltransferase converts LPA into phosphatidic acid (PA or 1,2-diacyl-sn-glycerol 3-phosphate) by esterifying an acyl-group to the sn-2 position of the glycerol backbone. PA is then transferred to the inner mitochondrial membrane to continue cardiolipin synthesis. Fourth, magnesium-dependent phosphatidate cytidylyltransferase catalyzes the conversion of PA into CDP-diacylglycerol. Fifth, CDP-diacylglycerol--glycerol-3-phosphate 3-phosphatidyltransferase synthesizes phosphatidylglycerophosphate (PGP). Sixth, phosphatidylglycerophosphatase and protein-tyrosine phosphatase dephosphorylates PGP to form phosphatidylglycerol (PG). Last, cardiolipin synthase catalyzes the synthesis of cardiolipin by transferring a phosphatidyl group from a second CDP-diacylglycerol to PG. It requires a divalent metal cation cofactor.

## Reactions among these elements
1. Dihydroxyacetone phosphate + NADH => Glycerol 3-phosphate + NAD; enzyme: Glycerol-3-phosphate dehydrogenase [NAD(+)], cytoplasmic (Gpd1)
2. Isopentadecanoyl-CoA + Glycerol 3-phosphate => Coenzyme A + LysoPA(i-15:0/0:0); enzyme: Glycerol-3-phosphate acyltransferase

## Proteins
Glycerol-3-phosphate dehydrogenase [NAD(+)], cytoplasmic (Gpd1, P13707); Glycerol-3-phosphate dehydrogenase [NAD(+)], cytoplasmic (Gpd1, Q5DTS5); 1-Acyl-sn-glycerol-3-phosphate acyltransferase epsilon (Agpat5, Q9D1E8); 1-acyl-sn-glycerol-3-phosphate acyltransferase epsilon (Agpat5, Q8CGN6); Phosphatidate cytidylyltransferase 2 (Cds2, Q99L43); Phosphatidate cytidylyltransferase 2 (Cds2, Q6NSU1); CDP-diacylglycerol--glycerol-3-phosphate 3-phosphatidyltransferase, mitochondrial (Pgs1, Q8BHF7); CDP-diacylglycerol--glycerol-3-phosphate 3-phosphatidyltransferase, mitochondrial (Pgs1, Q8R4R7); Phosphatidylglycerophosphatase and protein-tyrosine phosphatase 1 (Ptpmt1, Q66GT5); Phosphatidylglycerophosphatase and protein-tyrosine phosphatase 1 (Ptpmt1, Q9D622); Glycerol-3-phosphate acyltransferase; Cardiolipin synthase

## Genes in the diagram
Gpam, Crls1

## Metabolites
CDP-DG(18:2(9Z,11Z)/i-24:0); CDP-DG(i-15:0/i-15:0); Coenzyme A; Cytidine monophosphate; Cytidine triphosphate; Dihydroxyacetone phosphate; Glycerol 3-phosphate; Hydrogen Ion; Isopentadecanoyl-CoA; LysoPA(i-15:0/0:0); NAD; NADH; PA(i-15:0/i-15:0); PG(16:0/16:0); Phosphate; Pyrophosphate; Water